# Cardiolipin Biosynthesis CL(18:1(9Z)/18:0/18:1(9Z)/16:1(9Z)) (SMP0028953, PW029830)

Organism: Homo sapiens
Category: Metabolic

## Description
Cardiolipin (CL) is an important component of the inner mitochondrial membrane where it constitutes about 20% of the total lipid composition. It is essential for the optimal function of numerous enzymes that are involved in mitochondrial energy metabolism. (Wikipedia) Cardiolipin biosynthesis occurs mainly in the mitochondria, but there also exists an alternative synthesis route for CDP-diacylglycerol that takes place in the endoplasmic reticulum. This second route may supplement this pathway. All membrane-localized enzymes are coloured dark green in the image. First, dihydroxyacetone phosphate (or glycerone phosphate) from glycolysis is used by the cytosolic enzyme glycerol-3-phosphate dehydrogenase [NAD(+)] to synthesize sn-glycerol 3-phosphate. Second, the mitochondrial outer membrane enzyme glycerol-3-phosphate acyltransferase esterifies an acyl-group to the sn-1 position of sn-glycerol 3-phosphate to form 1-acyl-sn-glycerol 3-phosphate (lysophosphatidic acid or LPA). Third, the enzyme 1-acyl-sn-glycerol-3-phosphate acyltransferase converts LPA into phosphatidic acid (PA or 1,2-diacyl-sn-glycerol 3-phosphate) by esterifying an acyl-group to the sn-2 position of the glycerol backbone. PA is then transferred to the inner mitochondrial membrane to continue cardiolipin synthesis. Fourth, magnesium-dependent phosphatidate cytidylyltransferase catalyzes the conversion of PA into CDP-diacylglycerol. Fifth, CDP-diacylglycerol--glycerol-3-phosphate 3-phosphatidyltransferase synthesizes phosphatidylglycerophosphate (PGP). Sixth, phosphatidylglycerophosphatase and protein-tyrosine phosphatase dephosphorylates PGP to form phosphatidylglycerol (PG). Last, cardiolipin synthase catalyzes the synthesis of cardiolipin by transferring a phosphatidyl group from a second CDP-diacylglycerol to PG. It requires a divalent metal cation cofactor.

## Proteins
Phosphatidate cytidylyltransferase 2 (CDS2, O95674); Cardiolipin synthase (CRLS1, Q9UJA2); CDP-diacylglycerol--glycerol-3-phosphate 3-phosphatidyltransferase, mitochondrial (PGS1, Q32NB8); Glycerol-3-phosphate acyltransferase 1, mitochondrial (GPAM, Q9HCL2); Glycerol-3-phosphate dehydrogenase [NAD(+)], cytoplasmic (GPD1, P21695); Phosphatidylglycerophosphatase and protein-tyrosine phosphatase 1 (PTPMT1, Q8WUK0); 1-acyl-sn-glycerol-3-phosphate acyltransferase epsilon (AGPAT5, Q9NUQ2)

## Metabolites
CDP-DG(18:1(9Z)/16:1(9Z)); CDP-DG(18:1(9Z)/18:0); CL(18:1(9Z)/18:0/18:1(9Z)/16:1(9Z)); Coenzyme A; Cytidine monophosphate; Cytidine triphosphate; Dihydroxyacetone phosphate; Glycerol 3-phosphate; Hydrogen Ion; LPA(18:1(9Z)/0:0); NAD; NADH; Oleoyl-CoA; PA(18:1(9Z)/18:0); PG(18:1(9Z)/18:0); PGP(18:1(9Z)/18:0); Phosphate; Pyrophosphate; Stearoyl-CoA; Water

## Reactions
1. NADH + Dihydroxyacetone phosphate + Hydrogen Ion => NAD + Glycerol 3-phosphate; catalysed by Glycerol-3-phosphate dehydrogenase [NAD(+)], cytoplasmic (GPD1)
2. Oleoyl-CoA + Glycerol 3-phosphate => Coenzyme A + LPA(18:1(9Z)/0:0); catalysed by Glycerol-3-phosphate acyltransferase 1, mitochondrial (GPAM)
3. LPA(18:1(9Z)/0:0) + Stearoyl-CoA => Coenzyme A + PA(18:1(9Z)/18:0); catalysed by 1-acyl-sn-glycerol-3-phosphate acyltransferase epsilon (AGPAT5)
4. Cytidine triphosphate + PA(18:1(9Z)/18:0) => CDP-DG(18:1(9Z)/18:0) + Pyrophosphate; catalysed by Phosphatidate cytidylyltransferase 2 (CDS2); EC 2.7.7.41
5. CDP-DG(18:1(9Z)/18:0) + Glycerol 3-phosphate => Cytidine monophosphate + PGP(18:1(9Z)/18:0); catalysed by CDP-diacylglycerol--glycerol-3-phosphate 3-phosphatidyltransferase, mitochondrial (PGS1); EC 2.7.8.5
6. Water + PGP(18:1(9Z)/18:0) => PG(18:1(9Z)/18:0) + Phosphate; catalysed by Phosphatidylglycerophosphatase and protein-tyrosine phosphatase 1 (PTPMT1)
7. PG(18:1(9Z)/18:0) + CDP-DG(18:1(9Z)/16:1(9Z)) => Cytidine monophosphate + CL(18:1(9Z)/18:0/18:1(9Z)/16:1(9Z)); catalysed by Cardiolipin synthase (CRLS1)

## Linked pathways
Glycolysis via Dihydroxyacetone phosphate

## References
PMID 16678169, PMID 21173190, PMID 22409430, PMID 18238778, PMID 16460752, PMID 24549054, PMID 7772607, PMID 14702039, PMID 17974005